One subsystem of ecoli_isobutanol (extrevaro/StrainDesignPipeline), a genome-scale metabolic model of an organism or community that the file does not name: 9 reactions and 10 genes.
The model file names no subsystems; reactions are grouped by the subsystem or pathway that their identifiers have in BiGG, VMH, KEGG or MetaCyc, so a group may be only a fragment of its pathway.

1. alanine racemase, EC 5.1.1.1
   L_Alanine <-> D_Alanine  (cytosol)
   Genes: ECW_m4418 or ECW_m1275

2. D Amino acid dehydrogenase, EC 1.4.99.1
   Flavin adenine dinucleotide oxidized + H2O + D_Alanine -> Flavin adenine dinucleotide reduced + Ammonium + Pyruvate  (cytosol)
   Genes: ECW_m1274

3. L alanine transaminase, EC 2.6.1.2
   L_Alanine + 2_Oxoglutarate <-> L_Glutamate + Pyruvate  (cytosol)

4. aspartate transaminase, EC 2.6.1.1
   2_Oxoglutarate + L_Aspartate <-> L_Glutamate + Oxaloacetate  (cytosol)
   Genes: ECW_m1038

5. L asparaginase, EC 3.5.1.1, 3.5.1.38, 3.5.5.4
   H2O + L_Asparagine -> Ammonium + L_Aspartate  (periplasm)
   Genes: ECW_m3215

6. L asparaginase, EC 3.5.1.1, 3.5.1.38, 3.5.5.4
   H2O + L_Asparagine -> Ammonium + L_Aspartate  (cytosol)
   Genes: ECW_m1936 or ECW_m0886

7. asparagine synthase glutamine hydrolysing, EC 6.3.5.4
   H2O + L_Glutamine + ATP + L_Aspartate -> H+ + L_Glutamate + L_Asparagine + AMP + Diphosphate  (cytosol)
   Genes: ECW_m0725

8. asparagine synthetase, EC 6.3.1.1, 6.3.5.4
   Ammonium + ATP + L_Aspartate -> H+ + L_Asparagine + AMP + Diphosphate  (cytosol)
   Genes: ECW_m4047

9. L aspartase, EC 4.3.1.1
   L_Aspartate -> Fumarate + Ammonium  (cytosol)
   Genes: ECW_m4500

Subsystem: Alanine and Aspartate Metabolism